Glycine, serine and threonine metabolism in an organism or community that the file does not name
Subsystem of 1357_or_mb1_mdr_rdr_dp_mb2_lib_bz_fix (JorgeAEP/JorgeEspejel_MasterThesis), a genome-scale metabolic model of an organism or community that the file does not name. It holds 5 reactions and 11 genes.
The model file names no subsystems; reactions are grouped by the subsystem or pathway that their identifiers have in BiGG, VMH, KEGG or MetaCyc, so a group may be only a fragment of its pathway.

1. CHOLD3
   Choline + NADP+ => Betaine aldehyde + H+ + NADPH  (cytosol)
   Genes: DGOLGJ_00866

2. BEF
   Betaine aldehyde + FAD + H2O => FADH2 + Glycine betaine + H+  (cytosol)
   Genes: DGOLGJ_03127

3. Betaine-aldehyde dehydrogenase (BETALDHx), EC 1.2.1.8
   Betaine aldehyde + H2O + NAD+ => Glycine betaine + 2 H+ + NADH  (cytosol)
   Genes: DGOLGJ_01084 or DGOLGJ_01388 or DGOLGJ_02709 or DGOLGJ_03126 or DGOLGJ_04786

4. L-cysteine (CYS), EC 4.2.1.22, 4.4.1.1
   Hydrogen sulfide + L-Serine <=> L-Cysteine + H2O  (cytosol)
   Genes: DGOLGJ_03205

5. 2-Oxobutanoate dehydrogenase, cytosolic (OBDHc)
   2-Oxobutanoate + CoA + NAD+ => CO2 + NADH + Propanoyl-CoA  (cytosol)
   Genes: DGOLGJ_04477 and DGOLGJ_04478 and DGOLGJ_04479

Genes: DGOLGJ_03127, DGOLGJ_01084, DGOLGJ_01388, DGOLGJ_02709, DGOLGJ_03126, DGOLGJ_04786, DGOLGJ_00866, DGOLGJ_03205, DGOLGJ_04477, DGOLGJ_04478, DGOLGJ_04479